One subsystem of EMBL GEMs Prevotella maculosa DSM 19339 JCM 15638, a genome-scale metabolic model of Prevotella maculosa DSM 19339 JCM 15638: 8 reactions and 6 genes.
The model file names no subsystems; reactions are grouped by the subsystem or pathway that their identifiers have in BiGG, VMH, KEGG or MetaCyc, so a group may be only a fragment of its pathway.

1. 2-dehydro-3-deoxy-phosphogluconate aldolase, EC 4.1.2.55
   2-Dehydro-3-deoxy-D-gluconate 6-phosphate => Glyceraldehyde 3-phosphate + Pyruvate  (cytosol)
   Genes: WP_025830212.1

2. Transketolase, EC 2.2.1.1
   Alpha-D-Ribose 5-phosphate + D-Xylulose 5-phosphate <=> Glyceraldehyde 3-phosphate + Sedoheptulose 7-phosphate  (cytosol)
   Genes: WP_019967338.1

3. Transketolase, EC 2.2.1.1
   D-Erythrose 4-phosphate + D-Xylulose 5-phosphate <=> D-Fructose 6-phosphate + Glyceraldehyde 3-phosphate  (cytosol)
   Genes: WP_019967338.1

4. Phosphofructokinase (s7p), EC 2.7.1.11
   ATP + Sedoheptulose 7-phosphate => ADP + H+ + Sedoheptulose 1,7-bisphosphate  (cytosol)
   Genes: WP_019967269.1

5. Sedoheptulose 1,7-bisphosphate D-glyceraldehyde-3-phosphate-lyase, EC 4.1.2.13
   Sedoheptulose 1,7-bisphosphate <=> Dihydroxyacetone phosphate + D-Erythrose 4-phosphate  (cytosol)

6. Glucose 6 phosphate isomerase, EC 5.3.1.9
   D-Glucose 6-phosphate <=> Beta D glucose 6 phosphate  (cytosol)
   Genes: WP_019967991.1

7. Ribose-5-phosphate isomerase, EC 5.3.1.6
   Alpha-D-Ribose 5-phosphate <=> D-Ribulose 5-phosphate  (cytosol)
   Genes: WP_008564184.1

8. Ribulose 5-phosphate 3-epimerase, EC 5.1.3.1
   D-Ribulose 5-phosphate <=> D-Xylulose 5-phosphate  (cytosol)
   Genes: WP_019968863.1

Subsystem: Pentose phosphate pathway